Phenylpropanoid biosynthesis in Furfurilactobacillus siliginis
Subsystem of Lactobacillus siliginis strain DSM 22696 (Tjmoutinho/Lactobacillus), a genome-scale metabolic model of Furfurilactobacillus siliginis. It holds 4 reactions and 1 gene.
The model file names no subsystems; reactions are grouped by the subsystem or pathway that their identifiers have in BiGG, VMH, KEGG or MetaCyc, so a group may be only a fragment of its pathway.

- H2O + NAD + Sinapaldehyde <-> NADH + 2 H+ + Sinapate in the cytosol. sinapoyl aldehyde:NAD oxidoreductase (EC 1.2.1.68), encoded by 348151_._3_._peg_._1633.
- H2O + NADP + Sinapaldehyde <-> NADPH + 2 H+ + Sinapate in the cytosol. sinapoyl aldehyde:NADP oxidoreductase (EC 1.2.1.68), encoded by 348151_._3_._peg_._1633.
- H2O + NAD + Ferulaldehyde <-> NADH + 2 H+ + Ferulate in the cytosol. Coniferyl aldehyde:NAD oxidoreductase (EC 1.2.1.68), encoded by 348151_._3_._peg_._1633.
- H2O + NADP + Ferulaldehyde <-> NADPH + 2 H+ + Ferulate in the cytosol. Coniferyl aldehyde:NADP oxidoreductase (EC 1.2.1.68), encoded by 348151_._3_._peg_._1633.